AGORA2 Staphylococcus aureus M0294: Histidine metabolism
Organism: Staphylococcus aureus M0294
17 reactions and 16 genes.

- ATP + 5-Phospho-alpha-D-ribose 1-diphosphate → Diphosphate + 1-(5-Phosphoribosyl)-ATP in the cytosol. ATP phosphoribosyltransferase (EC 2.4.2.17), encoded by 1303781.3.761_2.peg. MetaNetX MNXR68424.
- H2O + 1-(5-Phosphoribosyl)-ATP → H+ + Diphosphate + 1-(5-Phosphoribosyl)-AMP in the cytosol. phosphoribosyl-ATP pyrophosphatase (EC 3.6.1.31), encoded by 1303781.3.753_5_4.peg. MetaNetX MNXR4426.
- H2O + 1-(5-Phosphoribosyl)-AMP → 1-(5-Phosphoribosyl)-5-[(5-phosphoribosylamino)methylideneamino]imidazole-4-carboxamide in the cytosol. phosphoribosyl-AMP cyclohydrolase (EC 3.5.4.19), encoded by 1303781.3.753_5_4.peg. MetaNetX MNXR4424.
- 1-(5-Phosphoribosyl)-5-[(5-phosphoribosylamino)methylideneamino]imidazole-4-carboxamide ⇌ 5-[(5-phospho-1-deoxyribulos-1-ylamino)methylideneamino]-1-(5-phosphoribosyl)imidazole-4-carboxamide in the cytosol. 1-(5-phosphoribosyl)-5-[(5-phosphoribosylamino)methylideneamino)imidazole-4-carboxamide isomerase (EC 5.3.1.16), encoded by 1303781.3.755_6.peg. MetaNetX MNXR4439.
- L-glutamine + 5-[(5-phospho-1-deoxyribulos-1-ylamino)methylideneamino]-1-(5-phosphoribosyl)imidazole-4-carboxamide → 5-Amino-1-(5-Phospho-D-ribosyl)imidazole-4-carboxamide + D-erythro-1-(Imidazol-4-yl)glycerol 3-phosphate + L-glutamate + H+ in the cytosol. Imidazole-glycerol-3-phosphate synthase (EC 2.4.2.-), encoded by 1303781.3.756_7.peg. MetaNetX MNXR31741.
- D-erythro-1-(Imidazol-4-yl)glycerol 3-phosphate → H2O + 3-(Imidazol-4-yl)-2-oxopropyl phosphate in the cytosol. imidazoleglycerol-phosphate dehydratase (EC 4.2.1.19), encoded by 1303781.3.757_8.peg. MetaNetX MNXR3090.
- 2-Oxoglutarate + L-Histidinol phosphate ⇌ L-glutamate + 3-(Imidazol-4-yl)-2-oxopropyl phosphate in the cytosol. Histidinol-phosphate aminotransferase (EC 2.6.1.9), encoded by I890_RS07835 and I890_RS11655. MetaNetX MNXR31722.
- H2O + L-Histidinol phosphate → L-Histidinol + phosphate in the cytosol. histidinol-phosphatase (EC 3.1.3.15), no gene assigned. MetaNetX MNXR2969.
- H2O + L-Histidinol + 2 NAD+ → 3 H+ + L-histidine + 2 NADH in the cytosol. histidinol dehydrogenase (EC 1.1.1.23), encoded by 1303781.3.759_15.peg. MetaNetX MNXR2968.
- L-histidine → Ammonium + Urocanate in the cytosol. Histidase (EC 4.3.1.3), encoded by I890_RS08050. MetaNetX MNXR83116.
- H2O + Urocanate → 4-Imidazolone-5-propanoate in the cytosol. Urocanase (EC 4.2.1.49), encoded by I890_RS06145. KEGG R02914; MetaNetX MNXR105150.
- 4-Imidazolone-5-propanoate + H2O → N-Formimidoyl-L-glutamate + H+ in the cytosol. Imidazolonepropionase (EC 3.5.2.7), encoded by I890_RS06140. Rhea 23663; KEGG R02288; MetaNetX MNXR100896.
- N-Formimidoyl-L-glutamate + H2O + H+ → Formamide + L-glutamate in the cytosol. formimidoylglutamase (EC 3.5.3.8), encoded by I890_RS06160. MetaNetX MNXR33152.
- L-Histidinol + NAD+ ⇌ H+ + L-Histidinal + NADH in the cytosol. L-histidinol:NAD+ oxidoreductase, encoded by I890_RS07840. MetaNetX MNXR58251.
- H2O + L-Histidinal + NAD+ → 2 H+ + L-histidine + NADH in the cytosol. L-histidinal:NAD+ oxidoreductase, encoded by I890_RS07840. MetaNetX MNXR59227.
- H2O + imidazole-4-acetaldehyde + NAD+ → 2 H+ + imidazol-4-ylacetate + NADH in the cytosol. Imidazole Acetaldeyde Dehydrogenase (EC 1.2.1.3), encoded by I890_RS04250 or I890_RS05120. Rhea 31062; KEGG R04065; MetaNetX MNXR95745.
- H2O + Indole-3-acetamide → indole-3-acetate + Ammonium in the cytosol. iad[c] amidohydrolase (EC 3.5.1.4), encoded by I890_RS04670. MetaNetX MNXR81679.

Genes: 1303781.3.761_2.peg, I890_RS06160, I890_RS08050, 1303781.3.759_15.peg, I890_RS07840, I890_RS07835, I890_RS11655, 1303781.3.756_7.peg, 1303781.3.757_8.peg, I890_RS04250, I890_RS05120, I890_RS04670, I890_RS06140, 1303781.3.753_5_4.peg, 1303781.3.755_6.peg, I890_RS06145